Marvinbryantia_formatexigens_I_52_DSM_14469 (TobyL98/RP2_gutFBA): Glycerophospholipid metabolism
Organism: Marvinbryantia formatexigens
126 reactions and 16 genes.

1. 14-methyl-hexa-decanoyl-ACP[acyl-carrier-protein] transferase (AIHPDCOATA)
   Coenzyme A + 14-methyl-hexa-decanoyl-ACP <=> acyl carrier protein + fa12coa,Anteiso-C17:0 CoA Anteisoheptadecanoyl-CoA  (cytosol)
   Genes: 478749.5.peg.22

2. 2-methylbutanoyl-CoA[acyl-carrier-protein] transferase (2MBCOATA)
   2-methylbutanoyl-CoA(4-) + acyl carrier protein <=> Coenzyme A + 2-methylbutanoyl-ACP,2-methylbutyryl-ACP  (cytosol)
   Genes: 478749.5.peg.22

3. 12-methyl-tetra-decanoyl-ACP[acyl-carrier-protein] transferase (AIPDCOATA)
   Coenzyme A + 12-methyl-tetra-decanoyl-ACP <=> acyl carrier protein + fa4coa,Anteiso-C15:0 CoA Anteisopentadecanoyl-CoA  (cytosol)
   Genes: 478749.5.peg.22

4. 2-methylpropionyl-CoA[acyl-carrier-protein] transferase (IBCOATA)
   acyl carrier protein + isobutyryl-CoA(4-) <=> Coenzyme A + 2-methylpropionyl-ACP,isobutyryl-ACP  (cytosol)
   Genes: 478749.5.peg.22

5. 14-methyl-pentadecanoyl-ACP[acyl-carrier-protein] transferase (IHDCOATA)
   Coenzyme A + 14-methyl-pentadecanoyl-ACP <=> acyl carrier protein + fa6coa,Iso-C16:0 CoA Isohexadecanoyl-CoA  (cytosol)
   Genes: 478749.5.peg.22

6. 15-methyl-hexa-decanoyl-ACP[acyl-carrier-protein] transferase (IHPDCOATA)
   Coenzyme A + 15-methyl-hexa-decanoyl-ACP <=> acyl carrier protein + fa11coa, Iso-C17:0 CoA Isoheptadecanoyl-CoA  (cytosol)
   Genes: 478749.5.peg.22

7. 13-methyl-tetra-decanoyl-ACP[acyl-carrier-protein] transferase (IPDCOATA)
   Coenzyme A + 13-methyl-tetra-decanoyl-ACP <=> acyl carrier protein + fa3coa,Iso-C15:0 CoA Isopentadecanoyl-CoA  (cytosol)
   Genes: 478749.5.peg.22

8. 12-methyl-tridecanoyl-ACP[acyl-carrier-protein] transferase (ITDCOATA)
   Coenzyme A + 12-methyl-tridecanoyl-ACP <=> acyl carrier protein + fa1coa,Iso-C14:0 CoA Isotetradecanoyl-CoA  (cytosol)
   Genes: 478749.5.peg.22

9. 3-methylbutanoyl-CoA[acyl-carrier-protein] transferase (IVCOATA)
   acyl carrier protein + Isovaleryl-CoA <=> Coenzyme A + 3-methylbutanoyl-ACP,isovaleryl-ACP  (cytosol)
   Genes: 478749.5.peg.22

10. hexadecanoyl-ACP[acyl-carrier-protein] transferase (PMTCOATA)
   Coenzyme A + Palmitoyl-ACP (n-C16:0ACP) <=> acyl carrier protein + Palmitoyl-CoA (n-C16:0CoA)  (cytosol)
   Genes: 478749.5.peg.22

11. stearyl-ACP[acyl-carrier-protein] transferase (STCOATA)
   Coenzyme A + Octadecanoyl-ACP (n-C18:0ACP) <=> acyl carrier protein + Stearoyl-CoA (n-C18:0CoA)  (cytosol)
   Genes: 478749.5.peg.22

12. tetradecanoyl-ACP[acyl-carrier-protein] transferase (TDCOATA)
   Coenzyme A + Myristoyl-ACP (n-C14:0ACP) <=> acyl carrier protein + Tetradecanoyl-CoA (n-C14:0CoA)  (cytosol)
   Genes: 478749.5.peg.22

13. myristoyl-1-acylglycerol-3-phosphate O-acyltransferase (ACOAAGPAT140)
   1-tetradecanoyl-sn-glycerol 3-phosphate + Tetradecanoyl-CoA (n-C14:0CoA) => Coenzyme A + 1,2-ditetradecanoyl-sn-glycerol 3-phosphate  (cytosol)
   Genes: 478749.5.peg.3397 or 478749.5.peg.3675

14. CDP-diacylglycerol synthetase (n-C14:0) (DASYN140), EC 2.7.7.41
   proton + 1,2-ditetradecanoyl-sn-glycerol 3-phosphate + CTP => Diphosphate + CDP-1,2-ditetradecanoylglycerol  (cytosol)
   Genes: 478749.5.peg.3730

15. Phosphatidylglycerol synthase (n-C14:0) (PGSA140)
   CDP-1,2-ditetradecanoylglycerol + Glycerol 3-phosphate => proton + CMP + Phosphatidylglycerophosphate (ditetradecanoyl, n-C14:0)  (cytosol)
   Genes: 478749.5.peg.1294

16. stearoyl-1-acylglycerol-3-phosphate O-acyltransferase (ACOAAGPAT180)
   Stearoyl-CoA (n-C18:0CoA) + 1-octadecanoyl-sn-glycerol 3-phosphate => Coenzyme A + 1,2-dioctadecanoyl-sn-glycerol 3-phosphate  (cytosol)
   Genes: 478749.5.peg.3397 or 478749.5.peg.3675

17. CDP-diacylglycerol synthetase (n-C18:0) (DASYN180), EC 2.7.7.41
   proton + 1,2-dioctadecanoyl-sn-glycerol 3-phosphate + CTP => Diphosphate + CDP-1,2-dioctadecanoylglycerol  (cytosol)
   Genes: 478749.5.peg.3730

18. Phosphatidylglycerol synthase (n-C18:0) (PGSA180), EC 2.7.8.5
   CDP-1,2-dioctadecanoylglycerol + Glycerol 3-phosphate => proton + CMP + Phosphatidylglycerophosphate (dioctadecanoyl, n-C18:0)  (cytosol)
   Genes: 478749.5.peg.1294

19. palmitoyl-1-acylglycerol-3-phosphate O-acyltransferase (ACOAAGPAT160)
   Palmitoyl-CoA (n-C16:0CoA) + 1-hexadecanoyl-sn-glycerol 3-phosphate => Coenzyme A + 1,2-dihexadecanoyl-sn-glycerol 3-phosphate  (cytosol)
   Genes: 478749.5.peg.3397 or 478749.5.peg.3675

20. CDP-diacylglycerol synthetase (n-C16:0) (DASYN160), EC 2.7.7.41
   proton + 1,2-dihexadecanoyl-sn-glycerol 3-phosphate + CTP => Diphosphate + CDP-1,2-dihexadecanoylglycerol  (cytosol)
   Genes: 478749.5.peg.3730

21. Phosphatidylglycerol synthase (n-C16:0) (PGSA160), EC 2.7.8.5
   CDP-1,2-dihexadecanoylglycerol + Glycerol 3-phosphate => proton + CMP + Phosphatidylglycerophosphate (dihexadecanoyl, n-C16:0)  (cytosol)
   Genes: 478749.5.peg.1294

22. isotetradecanoyl-1-acylglycerol-3-phosphate O-acyltransferase (ACOAAGPATI14)
   fa1coa,Iso-C14:0 CoA Isotetradecanoyl-CoA + 1-isotetradecanoyl-sn-glycerol 3-phosphate (12-methyl-tridecanoyl, iso-C14) => proton + Coenzyme A + 1,2-diisotetradecanoyl-sn-glycerol 3-phosphate (12-methyl-tridecanoyl, iso-C14)  (cytosol)
   Genes: 478749.5.peg.3397 or 478749.5.peg.3675

23. isotetradecanoyl-phosphatidate cytidylyltransferase (DASYNI14)
   proton + 1,2-diisotetradecanoyl-sn-glycerol 3-phosphate (12-methyl-tridecanoyl, iso-C14) + CTP => Diphosphate + CDP-1,2-diisotetradecanoylglycerol (12-methyl-tridecanoyl, iso-C14)  (cytosol)
   Genes: 478749.5.peg.3730

24. isotetradecanoyl-CDPdiacylglycerolsn-glycerol-3-phosphate 3-phosphatidyltransferase (PGSAI14)
   CDP-1,2-diisotetradecanoylglycerol (12-methyl-tridecanoyl, iso-C14) + Glycerol 3-phosphate => proton + CMP + Phosphatidylglycerophosphate (12-methyltridecanoyl, iso-C14)  (cytosol)
   Genes: 478749.5.peg.1294

25. isotetradecanoyl-glycerol-3-phosphate O-acyltransferase (G3PATI14)
   proton + fa1coa,Iso-C14:0 CoA Isotetradecanoyl-CoA + Glycerol 3-phosphate => Coenzyme A + 1-isotetradecanoyl-sn-glycerol 3-phosphate (12-methyl-tridecanoyl, iso-C14)  (cytosol)
   Genes: 478749.5.peg.1210 and 478749.5.peg.1233

26. isopentadecanoyl-1-acylglycerol-3-phosphate O-acyltransferase (ACOAAGPATI15)
   fa3coa,Iso-C15:0 CoA Isopentadecanoyl-CoA + 1-isopentadecanoyl-sn-glycerol 3-phosphate (13-methyl-tetradecanoyl, iso-C15) => proton + Coenzyme A + 1,2-diisopentadecanoyl-sn-glycerol 3-phosphate (13-methyl-tetradecanoyl, iso-C15)  (cytosol)
   Genes: 478749.5.peg.3397 or 478749.5.peg.3675

27. isopentadecanoyl-phosphatidate cytidylyltransferase (DASYNI15)
   proton + 1,2-diisopentadecanoyl-sn-glycerol 3-phosphate (13-methyl-tetradecanoyl, iso-C15) + CTP => Diphosphate + CDP-1,2-diisopentadecanoylglycerol (13-methyl-tetradecanoyl, iso-C15)  (cytosol)
   Genes: 478749.5.peg.3730

28. isopentadecanoyl-CDPdiacylglycerolsn-glycerol-3-phosphate 3-phosphatidyltransferase (PGSAI15)
   CDP-1,2-diisopentadecanoylglycerol (13-methyl-tetradecanoyl, iso-C15) + Glycerol 3-phosphate => proton + CMP + Phosphatidylglycerophosphate (13-methyltetradecanoyl, iso-C15)  (cytosol)
   Genes: 478749.5.peg.1294

29. isopentadecanoyl-glycerol-3-phosphate O-acyltransferase (G3PATI15)
   proton + fa3coa,Iso-C15:0 CoA Isopentadecanoyl-CoA + Glycerol 3-phosphate => Coenzyme A + 1-isopentadecanoyl-sn-glycerol 3-phosphate (13-methyl-tetradecanoyl, iso-C15)  (cytosol)
   Genes: 478749.5.peg.1210 and 478749.5.peg.1233

30. isoheptadecanoyl-1-acylglycerol-3-phosphate O-acyltransferase (ACOAAGPATI17)
   fa11coa, Iso-C17:0 CoA Isoheptadecanoyl-CoA + 1-isoheptadecanoyl-sn-glycerol 3-phosphate (15-methyl-hexadecanoyl, iso-C17) => Coenzyme A + 1,2-diisoheptadecanoyl-sn-glycerol 3-phosphate (15-methyl-hexadecanoyl, iso-C17)  (cytosol)
   Genes: 478749.5.peg.3397 or 478749.5.peg.3675

31. isoheptadecanoyl-phosphatidate cytidylyltransferase (DASYNI17)
   proton + 1,2-diisoheptadecanoyl-sn-glycerol 3-phosphate (15-methyl-hexadecanoyl, iso-C17) + CTP => Diphosphate + CDP-1,2-diisoheptadecanoylglycerol (15-methyl-hexadecanoyl, iso-C17)  (cytosol)
   Genes: 478749.5.peg.3730

32. isoheptadecanoyl-CDPdiacylglycerolsn-glycerol-3-phosphate 3-phosphatidyltransferase (PGSAI17)
   CDP-1,2-diisoheptadecanoylglycerol (15-methyl-hexadecanoyl, iso-C17) + Glycerol 3-phosphate => proton + CMP + Phosphatidylglycerophosphate (15-methyl-hexadecanoyl, iso-C17)  (cytosol)
   Genes: 478749.5.peg.1294

33. isoheptadecanoyl-glycerol-3-phosphate O-acyltransferase (G3PATI17)
   fa11coa, Iso-C17:0 CoA Isoheptadecanoyl-CoA + Glycerol 3-phosphate => Coenzyme A + 1-isoheptadecanoyl-sn-glycerol 3-phosphate (15-methyl-hexadecanoyl, iso-C17)  (cytosol)
   Genes: 478749.5.peg.1210 and 478749.5.peg.1233

34. isohexadecanoyl-1-acylglycerol-3-phosphate O-acyltransferase (ACOAAGPATI16)
   fa6coa,Iso-C16:0 CoA Isohexadecanoyl-CoA + 1-isohexadecanoyl-sn-glycerol 3-phosphate (14-methyl-pentadecanoyl, iso-C16) => proton + Coenzyme A + 1,2-diisohexadecanoyl-sn-glycerol 3-phosphate (14-methyl-pentadecanoyl, iso-C16)  (cytosol)
   Genes: 478749.5.peg.3397 or 478749.5.peg.3675

35. isohexadecanoyl-phosphatidate cytidylyltransferase (DASYNI16)
   proton + 1,2-diisohexadecanoyl-sn-glycerol 3-phosphate (14-methyl-pentadecanoyl, iso-C16) + CTP => Diphosphate + CDP-1,2-diisohexadecanoylglycerol (14-methyl-pentadecanoyl, iso-C16)  (cytosol)
   Genes: 478749.5.peg.3730

36. isohexadecanoyl-CDPdiacylglycerolsn-glycerol-3-phosphate 3-phosphatidyltransferase (PGSAI16)
   CDP-1,2-diisohexadecanoylglycerol (14-methyl-pentadecanoyl, iso-C16) + Glycerol 3-phosphate => proton + CMP + Phosphatidylglycerophosphate (14-methylpentadecanoyl, iso-C16)  (cytosol)
   Genes: 478749.5.peg.1294

37. isohexadecanoyl-glycerol-3-phosphate O-acyltransferase (G3PATI16)
   proton + fa6coa,Iso-C16:0 CoA Isohexadecanoyl-CoA + Glycerol 3-phosphate => Coenzyme A + 1-isohexadecanoyl-sn-glycerol 3-phosphate (14-methyl-pentadecanoyl, iso-C16)  (cytosol)
   Genes: 478749.5.peg.1210 and 478749.5.peg.1233

38. anteisopentadecanoyl-1-acylglycerol-3-phosphate O-acyltransferase (ACOAAGPATAI15)
   1-anteisopentadecanoyl-sn-glycerol 3-phosphate (12-methyl-tetradecanoyl, anteiso-C15) + fa4coa,Anteiso-C15:0 CoA Anteisopentadecanoyl-CoA => proton + Coenzyme A + 1,2-dianteisopentadecanoyl-sn-glycerol 3-phosphate (12-methyl-tetradecanoyl, anteiso-C15)  (cytosol)
   Genes: 478749.5.peg.3397 or 478749.5.peg.3675

39. anteisopentadecanoyl-phosphatidate cytidylyltransferase (DASYNAI15)
   proton + 1,2-dianteisopentadecanoyl-sn-glycerol 3-phosphate (12-methyl-tetradecanoyl, anteiso-C15) + CTP => Diphosphate + CDP-1,2-dianteisopentadecanoylglycerol (12-methyl-tetradecanoyl, anteiso-C15)  (cytosol)
   Genes: 478749.5.peg.3730

40. anteisopentadecanoyl-CDPdiacylglycerolsn-glycerol-3-phosphate 3-phosphatidyltransferase (PGSAAI15)
   CDP-1,2-dianteisopentadecanoylglycerol (12-methyl-tetradecanoyl, anteiso-C15) + Glycerol 3-phosphate => proton + CMP + Phosphatidylglycerophosphate (12-methyl-tetradecanoyl, anteiso-C15)  (cytosol)
   Genes: 478749.5.peg.1294

41. anteisopentadecanoyl-glycerol-3-phosphate O-acyltransferase (G3PATAI15)
   proton + fa4coa,Anteiso-C15:0 CoA Anteisopentadecanoyl-CoA + Glycerol 3-phosphate => Coenzyme A + 1-anteisopentadecanoyl-sn-glycerol 3-phosphate (12-methyl-tetradecanoyl, anteiso-C15)  (cytosol)
   Genes: 478749.5.peg.1210 and 478749.5.peg.1233

42. anteisoheptadecanoyl-1-acylglycerol-3-phosphate O-acyltransferase (ACOAAGPATAI17)
   1-anteisoheptadecanoyl-sn-glycerol 3-phosphate (14-methyl-hexadecanoyl, anteiso-C17) + fa12coa,Anteiso-C17:0 CoA Anteisoheptadecanoyl-CoA => Coenzyme A + 1,2-dianteisoheptadecanoyl-sn-glycerol 3-phosphate (14-methyl-hexadecanoyl, anteiso-C17)  (cytosol)
   Genes: 478749.5.peg.3397 or 478749.5.peg.3675

43. anteisoheptadecanoyl-phosphatidate cytidylyltransferase (DASYNAI17)
   proton + 1,2-dianteisoheptadecanoyl-sn-glycerol 3-phosphate (14-methyl-hexadecanoyl, anteiso-C17) + CTP => Diphosphate + CDP-1,2-dianteisoheptadecanoylglycerol (14-methyl-hexadecanoyl, anteiso-C17)  (cytosol)
   Genes: 478749.5.peg.3730

44. anteisoheptadecanoyl-CDPdiacylglycerolsn-glycerol-3-phosphate 3-phosphatidyltransferase (PGSAAI17)
   CDP-1,2-dianteisoheptadecanoylglycerol (14-methyl-hexadecanoyl, anteiso-C17) + Glycerol 3-phosphate => proton + CMP + Phosphatidylglycerophosphate (14-methyl-hexadecanoyl, anteiso-C17)  (cytosol)
   Genes: 478749.5.peg.1294

45. anteisoheptadecanoyl-glycerol-3-phosphate O-acyltransferase (G3PATAI17)
   fa12coa,Anteiso-C17:0 CoA Anteisoheptadecanoyl-CoA + Glycerol 3-phosphate => Coenzyme A + 1-anteisoheptadecanoyl-sn-glycerol 3-phosphate (14-methyl-hexadecanoyl, anteiso-C17)  (cytosol)
   Genes: 478749.5.peg.1210 and 478749.5.peg.1233

46. myristoyl-cardiolipin synthase (CLPNS140)
   2 Phosphatidylglycerol (ditetradecanoyl, n-C14:0) <=> Glycerol + cardiolipin (tetratetradecanoyl, n-C14:0)  (cytosol)
   Genes: 478749.5.peg.1813 or 478749.5.peg.292 or 478749.5.peg.4104

47. palmitoyl-cardiolipin synthase (CLPNS160)
   2 Phosphatidylglycerol (dihexadecanoyl, n-C16:0) <=> Glycerol + cardiolipin (tetrahexadecanoyl, n-C16:0)  (cytosol)
   Genes: 478749.5.peg.1813 or 478749.5.peg.292 or 478749.5.peg.4104

48. stearoyl-cardiolipin synthase (CLPNS180)
   2 Phosphatidylglycerol (dioctadecanoyl, n-C18:0) <=> Glycerol + cardiolipin (tetraoctadecanoyl, n-C18:0)  (cytosol)
   Genes: 478749.5.peg.1813 or 478749.5.peg.292 or 478749.5.peg.4104

49. anteisopentadecanoyl-cardiolipin synthase (CLPNSAI15)
   2 Phosphatidylglycerol (12-methyl-tetradecanoyl, anteiso-C15) <=> Glycerol + cardiolipin (12-methyl-tetradecanoyl, anteiso-C15)  (cytosol)
   Genes: 478749.5.peg.1813 or 478749.5.peg.292 or 478749.5.peg.4104

50. anteisoheptadecanoyl-cardiolipin synthase (CLPNSAI17)
   2 Phosphatidylglycerol (14-methyl-hexadecanoyl, anteiso-C17) <=> Glycerol + cardiolipin (14-methyl-hexadecanoyl, anteiso-C17)  (cytosol)
   Genes: 478749.5.peg.1813 or 478749.5.peg.292 or 478749.5.peg.4104

51. isotetradecanoyl-cardiolipin synthase (CLPNSI14)
   2 Phosphatidylglycerol (12-methyltridecanoyl, iso-C14) <=> Glycerol + cardiolipin (12-methyl-tridecanoyl, iso-C14)  (cytosol)
   Genes: 478749.5.peg.1813 or 478749.5.peg.292 or 478749.5.peg.4104

52. isopentadecanoyl-cardiolipin synthase (CLPNSI15)
   2 Phosphatidylglycerol (13-methyltetradecanoyl, iso-C15) <=> Glycerol + cardiolipin (13-methyl-tetradecanoyl, iso-C15)  (cytosol)
   Genes: 478749.5.peg.1813 or 478749.5.peg.292 or 478749.5.peg.4104

53. isohexadecanoyl-cardiolipin synthase (CLPNSI16)
   2 Phosphatidylglycerol (14-methylpentadecanoyl, iso-C16) <=> Glycerol + cardiolipin (14-methyl-pentadecanoyl, iso-C16)  (cytosol)
   Genes: 478749.5.peg.1813 or 478749.5.peg.292 or 478749.5.peg.4104

54. isoheptadecanoyl-cardiolipin synthase (CLPNSI17)
   2 Phosphatidylglycerol (15-methyl-hexadecanoyl, iso-C17) <=> Glycerol + cardiolipin (15-methyl-hexadecanoyl, iso-C17)  (cytosol)
   Genes: 478749.5.peg.1813 or 478749.5.peg.292 or 478749.5.peg.4104

55. glycerol kinase (GLYK), EC 2.7.1.30
   ATP + Glycerol => proton + ADP + Glycerol 3-phosphate  (cytosol)
   Genes: 478749.5.peg.46

56. glycerol-3-phosphate acyltransferase (C12:0) (G3PAT120), EC 2.3.1.15
   Dodecanoyl-ACP (n-C12:0ACP) + Glycerol 3-phosphate => acyl carrier protein + 1-acyl-sn-glycerol 3-phosphate(2-)  (cytosol)
   Genes: 478749.5.peg.1210 and 478749.5.peg.1233

57. 1-tetradecanoyl-sn-glycerol 3-phosphate O-acyltransferase (n-C12:0) (AGPAT120), EC 2.3.1.51
   Dodecanoyl-ACP (n-C12:0ACP) + 1-acyl-sn-glycerol 3-phosphate(2-) => acyl carrier protein + 1,2-didodecanoyl-sn-glycerol 3-phosphate  (cytosol)
   Genes: 478749.5.peg.3397 or 478749.5.peg.3675

58. CDP-diacylglycerol synthetase (n-C12:0) (DASYN120), EC 2.7.7.41
   proton + CTP + 1,2-didodecanoyl-sn-glycerol 3-phosphate => Diphosphate + CDP-1,2-didodecanoylglycerol  (cytosol)
   Genes: 478749.5.peg.3730

59. Phosphatidylglycerol synthase (n-C12:0) (PGSA120), EC 2.7.8.5
   CDP-1,2-didodecanoylglycerol + Glycerol 3-phosphate => proton + CMP + Phosphatidylglycerophosphate (didodecanoyl, n-C12:0)  (cytosol)
   Genes: 478749.5.peg.1294

60. Lysophospholipase L1 (2-acylglycerophosphotidate, n-C12:0) (LPLIPAL1A120)
   Water + 1-acyl-sn-glycerol 3-phosphate(2-) => proton + laurate + Glycerol 3-phosphate  (cytosol)
   Genes: 478749.5.peg.3387

61. glycerol-3-phosphate acyltransferase (C14:0) (G3PAT140), EC 2.3.1.15
   Myristoyl-ACP (n-C14:0ACP) + Glycerol 3-phosphate => acyl carrier protein + 1-tetradecanoyl-sn-glycerol 3-phosphate  (cytosol)
   Genes: 478749.5.peg.1210 and 478749.5.peg.1233

62. 1-tetradecanoyl-sn-glycerol 3-phosphate O-acyltransferase (n-C14:0) (AGPAT140), EC 2.3.1.51
   Myristoyl-ACP (n-C14:0ACP) + 1-tetradecanoyl-sn-glycerol 3-phosphate => acyl carrier protein + 1,2-ditetradecanoyl-sn-glycerol 3-phosphate  (cytosol)
   Genes: 478749.5.peg.3397 or 478749.5.peg.3675

63. Lysophospholipase L1 (2-acylglycerophosphotidate, n-C14:0) (LPLIPAL1A140)
   Water + 1-tetradecanoyl-sn-glycerol 3-phosphate => proton + tetradecanoate (n-C14:0) + Glycerol 3-phosphate  (cytosol)
   Genes: 478749.5.peg.3387

64. glycerol-3-phosphate acyltransferase (C14:1) (G3PAT141), EC 2.3.1.15
   cis-tetradec-7-enoyl-[acyl-carrier protein] (n-C14:1) + Glycerol 3-phosphate => acyl carrier protein + 1-tetradec-7-enoyl-sn-glycerol 3-phosphate  (cytosol)
   Genes: 478749.5.peg.1210 and 478749.5.peg.1233

65. 1-tetradec-7-enoyl-sn-glycerol 3-phosphate O-acyltransferase (n-C14:1) (AGPAT141), EC 2.3.1.51
   1-tetradec-7-enoyl-sn-glycerol 3-phosphate + cis-tetradec-7-enoyl-[acyl-carrier protein] (n-C14:1) => acyl carrier protein + 1,2-ditetradec-7-enoyl-sn-glycerol 3-phosphate  (cytosol)
   Genes: 478749.5.peg.3397 or 478749.5.peg.3675

66. CDP-diacylglycerol synthetase (n-C14:1) (DASYN141), EC 2.7.7.41
   proton + CTP + 1,2-ditetradec-7-enoyl-sn-glycerol 3-phosphate => Diphosphate + CDP-1,2-ditetradec-7-enoylglycerol  (cytosol)
   Genes: 478749.5.peg.3730

67. Phosphatidylglycerol synthase (n-C14:1) (PGSA141)
   CDP-1,2-ditetradec-7-enoylglycerol + Glycerol 3-phosphate => proton + CMP + Phosphatidylglycerophosphate (ditetradec-7-enoyl, n-C14:1)  (cytosol)
   Genes: 478749.5.peg.1294

68. Lysophospholipase L1 (2-acylglycerophosphotidate, n-C14:1) (LPLIPAL1A141)
   Water + 1-tetradec-7-enoyl-sn-glycerol 3-phosphate => proton + Glycerol 3-phosphate + tetradecenoate (n-C14:1)  (cytosol)
   Genes: 478749.5.peg.3387

69. glycerol-3-phosphate acyltransferase (C16:0) (G3PAT160), EC 2.3.1.15
   Palmitoyl-ACP (n-C16:0ACP) + Glycerol 3-phosphate => acyl carrier protein + 1-hexadecanoyl-sn-glycerol 3-phosphate  (cytosol)
   Genes: 478749.5.peg.1210 and 478749.5.peg.1233

70. 1-hexadecanoyl-sn-glycerol 3-phosphate O-acyltransferase (n-C16:0) (AGPAT160), EC 2.3.1.51
   Palmitoyl-ACP (n-C16:0ACP) + 1-hexadecanoyl-sn-glycerol 3-phosphate => acyl carrier protein + 1,2-dihexadecanoyl-sn-glycerol 3-phosphate  (cytosol)
   Genes: 478749.5.peg.3397 or 478749.5.peg.3675

71. Lysophospholipase L1 (2-acylglycerophosphotidate, n-C16:0) (LPLIPAL1A160)
   Water + 1-hexadecanoyl-sn-glycerol 3-phosphate => proton + Hexadecanoate (n-C16:0) + Glycerol 3-phosphate  (cytosol)
   Genes: 478749.5.peg.3387

72. glycerol-3-phosphate acyltransferase (C16:1) (G3PAT161), EC 2.3.1.15
   cis-hexadec-9-enoyl-[acyl-carrier protein] (n-C16:1) + Glycerol 3-phosphate => acyl carrier protein + 1-hexadec-9-enoyl-sn-glycerol 3-phosphate  (cytosol)
   Genes: 478749.5.peg.1210 and 478749.5.peg.1233

73. 1-hexadec-7-enoyl-sn-glycerol 3-phosphate O-acyltransferase (n-C16:1) (AGPAT161), EC 2.3.1.51
   1-hexadec-9-enoyl-sn-glycerol 3-phosphate + cis-hexadec-9-enoyl-[acyl-carrier protein] (n-C16:1) => acyl carrier protein + 1,2-dihexadec-9-enoyl-sn-glycerol 3-phosphate  (cytosol)
   Genes: 478749.5.peg.3397 or 478749.5.peg.3675

74. CDP-diacylglycerol synthetase (n-C16:1) (DASYN161), EC 2.7.7.41
   proton + CTP + 1,2-dihexadec-9-enoyl-sn-glycerol 3-phosphate => Diphosphate + CDP-1,2-dihexadec-9-enoylglycerol  (cytosol)
   Genes: 478749.5.peg.3730

75. Phosphatidylglycerol synthase (n-C16:1) (PGSA161), EC 2.7.8.5
   CDP-1,2-dihexadec-9-enoylglycerol + Glycerol 3-phosphate => proton + CMP + Phosphatidylglycerophosphate (dihexadec-9-enoyl, n-C16:1)  (cytosol)
   Genes: 478749.5.peg.1294

76. Lysophospholipase L1 (2-acylglycerophosphotidate, n-C16:1) (LPLIPAL1A161)
   Water + 1-hexadec-9-enoyl-sn-glycerol 3-phosphate => proton + Hexadecenoate (n-C16:1) + Glycerol 3-phosphate  (cytosol)
   Genes: 478749.5.peg.3387

77. glycerol-3-phosphate acyltransferase (C18:0) (G3PAT180), EC 2.3.1.15
   Octadecanoyl-ACP (n-C18:0ACP) + Glycerol 3-phosphate => acyl carrier protein + 1-octadecanoyl-sn-glycerol 3-phosphate  (cytosol)
   Genes: 478749.5.peg.1210 and 478749.5.peg.1233

78. 1-octadecanoyl-sn-glycerol 3-phosphate O-acyltransferase (n-C18:0) (AGPAT180), EC 2.3.1.51
   1-octadecanoyl-sn-glycerol 3-phosphate + Octadecanoyl-ACP (n-C18:0ACP) => acyl carrier protein + 1,2-dioctadecanoyl-sn-glycerol 3-phosphate  (cytosol)
   Genes: 478749.5.peg.3397 or 478749.5.peg.3675

79. Lysophospholipase L1 (2-acylglycerophosphotidate, n-C18:0) (LPLIPAL1A180)
   Water + 1-octadecanoyl-sn-glycerol 3-phosphate => proton + octadecanoate (n-C18:0) + Glycerol 3-phosphate  (cytosol)
   Genes: 478749.5.peg.3387

80. glycerol-3-phosphate acyltransferase (C18:1) (G3PAT181), EC 2.3.1.15
   cis-octadec-11-enoyl-[acyl-carrier protein] (n-C18:1) + Glycerol 3-phosphate => acyl carrier protein + 1-octadec-11-enoyl-sn-glycerol 3-phosphate  (cytosol)
   Genes: 478749.5.peg.1210 and 478749.5.peg.1233

81. 1-octadec-7-enoyl-sn-glycerol 3-phosphate O-acyltransferase (n-C18:1) (AGPAT181), EC 2.3.1.51
   1-octadec-11-enoyl-sn-glycerol 3-phosphate + cis-octadec-11-enoyl-[acyl-carrier protein] (n-C18:1) => acyl carrier protein + 1,2-dioctadec-11-enoyl-sn-glycerol 3-phosphate  (cytosol)
   Genes: 478749.5.peg.3397 or 478749.5.peg.3675

82. CDP-diacylglycerol synthetase (n-C18:1) (DASYN181), EC 2.7.7.41
   proton + CTP + 1,2-dioctadec-11-enoyl-sn-glycerol 3-phosphate => Diphosphate + CDP-1,2-dioctadec-11-enoylglycerol  (cytosol)
   Genes: 478749.5.peg.3730

83. Phosphatidylglycerol synthase (n-C18:1) (PGSA181), EC 2.7.8.5
   CDP-1,2-dioctadec-11-enoylglycerol + Glycerol 3-phosphate => proton + CMP + Phosphatidylglycerophosphate (dioctadec-11-enoyl, n-C18:1)  (cytosol)
   Genes: 478749.5.peg.1294

84. Lysophospholipase L1 (2-acylglycerophosphotidate, n-C18:1) (LPLIPAL1A181)
   Water + 1-octadec-11-enoyl-sn-glycerol 3-phosphate => proton + octadecenoate (n-C18:1) + Glycerol 3-phosphate  (cytosol)
   Genes: 478749.5.peg.3387

85. glycerol-3-phosphate cytidylyltransferase (G3PCT), EC 2.7.7.39
   proton + CTP + Glycerol 3-phosphate => Diphosphate + CDPglycerol  (cytosol)
   Genes: 478749.5.peg.2369

86. glycerol-3-phosphate dehydrogenase (NAD) (G3PD1), EC 1.1.1.8, 1.1.1.94
   Nicotinamide adenine dinucleotide + Glycerol 3-phosphate <=> proton + Nicotinamide adenine dinucleotide - reduced + Dihydroxyacetone phosphate  (cytosol)
   Genes: 478749.5.peg.1209

87. alkaline phosphatase (ALKP), EC 3.1.3, 3.1.3.1, 3.1.3.2
   Water + Dihydroxyacetone phosphate => hydrogenphosphate + glycerone  (cytosol)
   Genes: 478749.5.peg.2960

88. glycerol-3-phosphate dehydrogenase (NADP) (G3PD2), EC 1.1.1.94
   Nicotinamide adenine dinucleotide phosphate + Glycerol 3-phosphate <=> proton + Nicotinamide adenine dinucleotide phosphate - reduced + Dihydroxyacetone phosphate  (cytosol)
   Genes: 478749.5.peg.1209

89. Glycerophosphodiester phosphodiesterase (Glycerophosphocholine) (GPDDA1), EC 3.1.4.2, 3.1.4.46
   Water + sn-Glycero-3-phosphocholine => proton + Choline + Glycerol 3-phosphate  (cytosol)
   Genes: 478749.5.peg.548

90. Lysophospholipase L1 (2-acylglycerophosphoethanolamine, n-C12:0) (LPLIPAL1E120)
   Water + 1-Acyl-sn-glycero-3-phosphoethanolamine (n-C12:0) => proton + laurate + sn-Glycero-3-phosphoethanolamine  (cytosol)
   Genes: 478749.5.peg.3387

91. Glycerophosphodiester phosphodiesterase (Glycerophosphoethanolamine) (GPDDA2), EC 3.1.4.2, 3.1.4.46
   Water + sn-Glycero-3-phosphoethanolamine => proton + Ethanolamine + Glycerol 3-phosphate  (cytosol)
   Genes: 478749.5.peg.548

92. Lysophospholipase L1 (2-acylglycerophosphoethanolamine, n-C14:0) (LPLIPAL1E140)
   Water + 1-Acyl-sn-glycero-3-phosphoethanolamine (n-C14:0) => proton + tetradecanoate (n-C14:0) + sn-Glycero-3-phosphoethanolamine  (cytosol)
   Genes: 478749.5.peg.3387

93. Lysophospholipase L1 (2-acylglycerophosphoethanolamine, n-C14:1) (LPLIPAL1E141)
   Water + 1-Acyl-sn-glycero-3-phosphoethanolamine (n-C14:1) => proton + sn-Glycero-3-phosphoethanolamine + tetradecenoate (n-C14:1)  (cytosol)
   Genes: 478749.5.peg.3387

94. Lysophospholipase L1 (2-acylglycerophosphoethanolamine, n-C16:0) (LPLIPAL1E160)
   Water + 1-Acyl-sn-glycero-3-phosphoethanolamine (n-C16:0) => proton + Hexadecanoate (n-C16:0) + sn-Glycero-3-phosphoethanolamine  (cytosol)
   Genes: 478749.5.peg.3387

95. Lysophospholipase L1 (2-acylglycerophosphoethanolamine, n-C16:1) (LPLIPAL1E161)
   Water + 1-Acyl-sn-glycero-3-phosphoethanolamine (n-C16:1) => proton + Hexadecenoate (n-C16:1) + sn-Glycero-3-phosphoethanolamine  (cytosol)
   Genes: 478749.5.peg.3387

96. Lysophospholipase L1 (2-acylglycerophosphoethanolamine, n-C18:0) (LPLIPAL1E180)
   Water + 1-Acyl-sn-glycero-3-phosphoethanolamine (n-C18:0) => proton + octadecanoate (n-C18:0) + sn-Glycero-3-phosphoethanolamine  (cytosol)
   Genes: 478749.5.peg.3387

97. Lysophospholipase L1 (2-acylglycerophosphoethanolamine, n-C18:1) (LPLIPAL1E181)
   Water + 1-Acyl-sn-glycero-3-phosphoethanolamine (n-C18:1) => proton + octadecenoate (n-C18:1) + sn-Glycero-3-phosphoethanolamine  (cytosol)
   Genes: 478749.5.peg.3387

98. Lysophospholipase L1 (2-acylglycerophosphoglycerol, n-C12:0) (LPLIPAL1G120)
   Water + 1-Acyl-sn-glycero-3-phosphoglycerol (n-C12:0) => proton + laurate + Glycerophosphoglycerol  (cytosol)
   Genes: 478749.5.peg.3387

99. Glycerophosphodiester phosphodiesterase (Glycerophosphoglycerol) (GPDDA4), EC 3.1.4.46
   Water + Glycerophosphoglycerol => proton + Glycerol + Glycerol 3-phosphate  (cytosol)
   Genes: 478749.5.peg.548

100. Lysophospholipase L1 (2-acylglycerophosphoglycerol, n-C14:0) (LPLIPAL1G140)
   Water + 1-Acyl-sn-glycero-3-phosphoglycerol (n-C14:0) => proton + tetradecanoate (n-C14:0) + Glycerophosphoglycerol  (cytosol)
   Genes: 478749.5.peg.3387

101. Lysophospholipase L1 (2-acylglycerophosphoglycerol, n-C14:1) (LPLIPAL1G141)
   Water + 1-Acyl-sn-glycero-3-phosphoglycerol (n-C14:1) => proton + Glycerophosphoglycerol + tetradecenoate (n-C14:1)  (cytosol)
   Genes: 478749.5.peg.3387

102. Lysophospholipase L1 (2-acylglycerophosphoglycerol, n-C16:0) (LPLIPAL1G160)
   Water + 1-Acyl-sn-glycero-3-phosphoglycerol (n-C16:0) => proton + Hexadecanoate (n-C16:0) + Glycerophosphoglycerol  (cytosol)
   Genes: 478749.5.peg.3387

103. Lysophospholipase L1 (2-acylglycerophosphoglycerol, n-C16:1) (LPLIPAL1G161)
   Water + 1-Acyl-sn-glycero-3-phosphoglycerol (n-C16:1) => proton + Hexadecenoate (n-C16:1) + Glycerophosphoglycerol  (cytosol)
   Genes: 478749.5.peg.3387

104. Lysophospholipase L1 (2-acylglycerophosphoglycerol, n-C18:0) (LPLIPAL1G180)
   Water + 1-Acyl-sn-glycero-3-phosphoglycerol (n-C18:0) => proton + octadecanoate (n-C18:0) + Glycerophosphoglycerol  (cytosol)
   Genes: 478749.5.peg.3387

105. Lysophospholipase L1 (2-acylglycerophosphoglycerol, n-C18:1) (LPLIPAL1G181)
   Water + 1-Acyl-sn-glycero-3-phosphoglycerol (n-C18:1) => proton + octadecenoate (n-C18:1) + Glycerophosphoglycerol  (cytosol)
   Genes: 478749.5.peg.3387

106. Lysophospholipase L2 (2-acylglycerophosphotidate, n-C12:0) (LPLIPAL2A120), EC 3.1.1.5
   Water + 2-dodecanoyl-sn-glycerol 3-phosphate => 2 proton + laurate + Glycerol 3-phosphate  (cytosol)
   Genes: 478749.5.peg.3387

107. Lysophospholipase L2 (2-acylglycerophosphotidate, n-C14:0) (LPLIPAL2A140), EC 3.1.1.5
   Water + 2-tetradecanoyl-sn-glycerol 3-phosphate => 2 proton + tetradecanoate (n-C14:0) + Glycerol 3-phosphate  (cytosol)
   Genes: 478749.5.peg.3387

108. Lysophospholipase L2 (2-acylglycerophosphotidate, n-C14:1) (LPLIPAL2A141), EC 3.1.1.5
   Water + 2-tetradec-7-enoyl-sn-glycerol 3-phosphate => 2 proton + Glycerol 3-phosphate + tetradecenoate (n-C14:1)  (cytosol)
   Genes: 478749.5.peg.3387

109. Lysophospholipase L2 (2-acylglycerophosphotidate, n-C16:0) (LPLIPAL2A160), EC 3.1.1.5
   Water + 2-hexadecanoyl-sn-glycerol 3-phosphate => 2 proton + Hexadecanoate (n-C16:0) + Glycerol 3-phosphate  (cytosol)
   Genes: 478749.5.peg.3387

110. Lysophospholipase L2 (2-acylglycerophosphotidate, n-C16:1) (LPLIPAL2A161)
   Water + 2-hexadec-9-enoyl-sn-glycerol 3-phosphate => 2 proton + Hexadecenoate (n-C16:1) + Glycerol 3-phosphate  (cytosol)
   Genes: 478749.5.peg.3387

111. Lysophospholipase L2 (2-acylglycerophosphotidate, n-C18:0) (LPLIPAL2A180), EC 3.1.1.5
   Water + 2-octadecanoyl-sn-glycerol 3-phosphate => 2 proton + octadecanoate (n-C18:0) + Glycerol 3-phosphate  (cytosol)
   Genes: 478749.5.peg.3387

112. Lysophospholipase L2 (2-acylglycerophosphotidate, n-C18:1) (LPLIPAL2A181)
   Water + 2-octadec-11-enoyl-sn-glycerol 3-phosphate => 2 proton + octadecenoate (n-C18:1) + Glycerol 3-phosphate  (cytosol)
   Genes: 478749.5.peg.3387

113. Lysophospholipase L2 (2-acylglycerophosphoethanolamine, n-C12:0) (LPLIPAL2E120)
   Water + 2-Acyl-sn-glycero-3-phosphoethanolamine (n-C12:0) => proton + laurate + sn-Glycero-3-phosphoethanolamine  (cytosol)
   Genes: 478749.5.peg.3387

114. Lysophospholipase L2 (2-acylglycerophosphoethanolamine, n-C14:0) (LPLIPAL2E140)
   Water + 2-Acyl-sn-glycero-3-phosphoethanolamine (n-C14:0) => proton + tetradecanoate (n-C14:0) + sn-Glycero-3-phosphoethanolamine  (cytosol)
   Genes: 478749.5.peg.3387

115. Lysophospholipase L2 (2-acylglycerophosphoethanolamine, n-C14:1) (LPLIPAL2E141)
   Water + 2-Acyl-sn-glycero-3-phosphoethanolamine (n-C14:1) => proton + sn-Glycero-3-phosphoethanolamine + tetradecenoate (n-C14:1)  (cytosol)
   Genes: 478749.5.peg.3387

116. Lysophospholipase L2 (2-acylglycerophosphoethanolamine, n-C16:0) (LPLIPAL2E160), EC 3.1.1.5
   Water + 2-Acyl-sn-glycero-3-phosphoethanolamine (n-C16:0) => proton + Hexadecanoate (n-C16:0) + sn-Glycero-3-phosphoethanolamine  (cytosol)
   Genes: 478749.5.peg.3387

117. Lysophospholipase L2 (2-acylglycerophosphoethanolamine, n-C16:1) (LPLIPAL2E161)
   Water + 2-Acyl-sn-glycero-3-phosphoethanolamine (n-C16:1) => proton + Hexadecenoate (n-C16:1) + sn-Glycero-3-phosphoethanolamine  (cytosol)
   Genes: 478749.5.peg.3387

118. Lysophospholipase L2 (2-acylglycerophosphoethanolamine, n-C18:0) (LPLIPAL2E180), EC 3.1.1.5
   Water + 2-Acyl-sn-glycero-3-phosphoethanolamine (n-C18:0) => proton + octadecanoate (n-C18:0) + sn-Glycero-3-phosphoethanolamine  (cytosol)
   Genes: 478749.5.peg.3387

119. Lysophospholipase L2 (2-acylglycerophosphoethanolamine, n-C18:1) (LPLIPAL2E181)
   Water + 2-Acyl-sn-glycero-3-phosphoethanolamine (n-C18:1) => proton + octadecenoate (n-C18:1) + sn-Glycero-3-phosphoethanolamine  (cytosol)
   Genes: 478749.5.peg.3387

120. Lysophospholipase L2 (2-acylglycerophosphoglycerol, n-C12:0) (LPLIPAL2G120)
   Water + 2-Acyl-sn-glycero-3-phosphoglycerol (n-C12:0) => proton + laurate + Glycerophosphoglycerol  (cytosol)
   Genes: 478749.5.peg.3387

121. Lysophospholipase L2 (2-acylglycerophosphoglycerol, n-C14:0) (LPLIPAL2G140)
   Water + 2-Acyl-sn-glycero-3-phosphoglycerol (n-C14:0) => proton + tetradecanoate (n-C14:0) + Glycerophosphoglycerol  (cytosol)
   Genes: 478749.5.peg.3387

122. Lysophospholipase L2 (2-acylglycerophosphoglycerol, n-C14:1) (LPLIPAL2G141)
   Water + 2-Acyl-sn-glycero-3-phosphoglycerol (n-C14:1) => proton + Glycerophosphoglycerol + tetradecenoate (n-C14:1)  (cytosol)
   Genes: 478749.5.peg.3387

123. Lysophospholipase L2 (2-acylglycerophosphoglycerol, n-C16:0) (LPLIPAL2G160)
   Water + 2-Acyl-sn-glycero-3-phosphoglycerol (n-C16:0) => proton + Hexadecanoate (n-C16:0) + Glycerophosphoglycerol  (cytosol)
   Genes: 478749.5.peg.3387

124. Lysophospholipase L2 (2-acylglycerophosphoglycerol, n-C16:1) (LPLIPAL2G161)
   Water + 2-Acyl-sn-glycero-3-phosphoglycerol (n-C16:1) => proton + Hexadecenoate (n-C16:1) + Glycerophosphoglycerol  (cytosol)
   Genes: 478749.5.peg.3387

125. Lysophospholipase L2 (2-acylglycerophosphoglycerol, n-C18:0) (LPLIPAL2G180)
   Water + 2-Acyl-sn-glycero-3-phosphoglycerol (n-C18:0) => proton + octadecanoate (n-C18:0) + Glycerophosphoglycerol  (cytosol)
   Genes: 478749.5.peg.3387

126. Lysophospholipase L2 (2-acylglycerophosphoglycerol, n-C18:1) (LPLIPAL2G181)
   Water + 2-Acyl-sn-glycero-3-phosphoglycerol (n-C18:1) => proton + octadecenoate (n-C18:1) + Glycerophosphoglycerol  (cytosol)
   Genes: 478749.5.peg.3387

Genes: 478749.5.peg.22, 478749.5.peg.3397, 478749.5.peg.3675, 478749.5.peg.2960, 478749.5.peg.1813, 478749.5.peg.292, 478749.5.peg.4104, 478749.5.peg.3730, 478749.5.peg.1210, 478749.5.peg.1233, 478749.5.peg.2369, 478749.5.peg.1209, 478749.5.peg.46, 478749.5.peg.548, 478749.5.peg.3387, 478749.5.peg.1294